One subsystem of Leptolyngbya_sp.O-77 (paromita98/RECONSTRUCTION-OF-GENOME-SCALE-METABOLIC-MODEL), a genome-scale metabolic model of an organism or community that the file does not name: 3 reactions and 1 gene.

1. Sulfur:oxygen oxidoreductase, EC 1.13.11.18
   H2O + O2 + S -> H+ + Sulfite  (cytosol)
   Genes: NZ_AP017367_1_5266299_5266964

2. S-sulfanylglutathione:oxygen oxidoreductase, EC 1.13.11.18
   H2O + O2 + S-Sulfanylglutathione -> 2 H+ + GSH + Sulfite  (cytosol)
   Genes: NZ_AP017367_1_5266299_5266964

3. R08677, EC 1.13.11.18
   H+ + GSH + S <-> S-Sulfanylglutathione  (cytosol)
   Genes: NZ_AP017367_1_5266299_5266964

Subsystem: sulfide oxidation IV (metazoa)